One subsystem of AGORA2 uncultured Clostridium sp ERR1022385, a genome-scale metabolic model of uncultured Clostridium sp ERR1022385, version 2.01: 17 reactions and 29 genes.

- L-aspartate + ATP => 4-Phospho-L-aspartate + ADP in the cytosol. aspartate kinase, irreversible, encoded by uncultured_Clostridium_sp_ERR1022385.RAST.CDS.1806 or uncultured_Clostridium_sp_ERR1022385.RAST.CDS.1943.
- L-Aspartate 4-semialdehyde + NADP+ + phosphate <=> 4-Phospho-L-aspartate + H+ + NADPH in the cytosol. aspartate-semialdehyde dehydrogenase (EC 1.2.1.11), encoded by uncultured_Clostridium_sp_ERR1022385.RAST.CDS.5943 or uncultured_Clostridium_sp_ERR1022385.RAST.CDS.3520.
- Choline sulfate + H2O => Choline + H+ + sulfate in the cytosol. Choline sulfate sulfohydrolase (EC 3.1.6.6), encoded by uncultured_Clostridium_sp_ERR1022385.RAST.CDS.4617 or uncultured_Clostridium_sp_ERR1022385.RAST.CDS.334.
- Choline + NAD+ => betaine aldehyde + H+ + NADH in the cytosol. choline dehydrogenase (EC 1.1.1.-, 1.1.1.1), encoded by uncultured_Clostridium_sp_ERR1022385.RAST.CDS.6428 or uncultured_Clostridium_sp_ERR1022385.RAST.CDS.5122.
- H+ + 3-hydroxypyruvate + NADH <=> D-glycerate + NAD+ in the cytosol. glycerate dehydrogenase (EC 1.1.1.29), encoded by uncultured_Clostridium_sp_ERR1022385.RAST.CDS.5998.
- H+ + 3-hydroxypyruvate + NADPH <=> D-glycerate + NADP+ in the cytosol. Glycerate dehydrogenase (NADP) (EC 1.1.1.79, 1.1.1.81), encoded by uncultured_Clostridium_sp_ERR1022385.RAST.CDS.5998.
- L-homoserine + NAD+ <=> L-Aspartate 4-semialdehyde + H+ + NADH in the cytosol. homoserine dehydrogenase (NADH) (EC 1.1.1.3), encoded by uncultured_Clostridium_sp_ERR1022385.RAST.CDS.1941 or uncultured_Clostridium_sp_ERR1022385.RAST.CDS.1807 or uncultured_Clostridium_sp_ERR1022385.RAST.CDS.2499.
- L-homoserine + NADP+ <=> L-Aspartate 4-semialdehyde + H+ + NADPH in the cytosol. homoserine dehydrogenase (NADPH) (EC 1.1.1.3), encoded by uncultured_Clostridium_sp_ERR1022385.RAST.CDS.1941 or uncultured_Clostridium_sp_ERR1022385.RAST.CDS.1807 or uncultured_Clostridium_sp_ERR1022385.RAST.CDS.2499.
- ATP + L-homoserine => ADP + H+ + O-phosphonato-L-homoserine(2-) in the cytosol. homoserine kinase (EC 2.7.1.39), encoded by uncultured_Clostridium_sp_ERR1022385.RAST.CDS.1942 or uncultured_Clostridium_sp_ERR1022385.RAST.CDS.1799.
- H2O + O-phosphonato-L-homoserine(2-) => phosphate + L-threonine in the cytosol. Threonine Synthase (EC 4.2.3.1), encoded by uncultured_Clostridium_sp_ERR1022385.RAST.CDS.5873 or uncultured_Clostridium_sp_ERR1022385.RAST.CDS.1040.
- L-threonine => Acetaldehyde + Glycine in the cytosol. Threonine aldolase, encoded by uncultured_Clostridium_sp_ERR1022385.RAST.CDS.3855 or uncultured_Clostridium_sp_ERR1022385.RAST.CDS.1527.
- L-serine + 5,6,7,8-Tetrahydrofolate <=> Glycine + H2O + 5,10-Methylenetetrahydrofolate in the cytosol. Glycine Hydroxymethyltransferase, Reversible (EC 2.1.2.1), encoded by uncultured_Clostridium_sp_ERR1022385.RAST.CDS.5907.
- L-threonine => 2-Oxobutanoate + Ammonium in the cytosol. L-Threonine Deaminase (EC 4.3.1.19), encoded by uncultured_Clostridium_sp_ERR1022385.RAST.CDS.1247 or uncultured_Clostridium_sp_ERR1022385.RAST.CDS.4619.
- 3-Phospho-D-glycerate + NAD+ <=> 3-phosphonatooxypyruvate(3-) + H+ + NADH in the cytosol. 3-Phospho-D-glycerateNAD+ 2-oxidoreductase (EC 1.1.1.95), encoded by uncultured_Clostridium_sp_ERR1022385.RAST.CDS.5151 or uncultured_Clostridium_sp_ERR1022385.RAST.CDS.2869 or uncultured_Clostridium_sp_ERR1022385.RAST.CDS.5006 or uncultured_Clostridium_sp_ERR1022385.RAST.CDS.6575 or uncultured_Clostridium_sp_ERR1022385.RAST.CDS.3504 or uncultured_Clostridium_sp_ERR1022385.RAST.CDS.3034.
- 3-phosphonatooxypyruvate(3-) + L-glutamate => 2-Oxoglutarate + O-Phospho-L-serine in the cytosol. Phosphoserine Transaminase (EC 2.6.1.52), encoded by uncultured_Clostridium_sp_ERR1022385.RAST.CDS.3035 or uncultured_Clostridium_sp_ERR1022385.RAST.CDS.3503.
- H2O + O-Phospho-L-serine => phosphate + L-serine in the cytosol. Phosphoserine Phosphatase (L-Serine) (EC 3.1.3.3), encoded by uncultured_Clostridium_sp_ERR1022385.RAST.CDS.1799.
- L-Allo-threonine => Acetaldehyde + Glycine in the cytosol. L-allo-Threonine Aldolase, encoded by uncultured_Clostridium_sp_ERR1022385.RAST.CDS.3855 or uncultured_Clostridium_sp_ERR1022385.RAST.CDS.1527.

Genes: uncultured_Clostridium_sp_ERR1022385.RAST.CDS.5943, uncultured_Clostridium_sp_ERR1022385.RAST.CDS.3520, uncultured_Clostridium_sp_ERR1022385.RAST.CDS.1806, uncultured_Clostridium_sp_ERR1022385.RAST.CDS.1943, uncultured_Clostridium_sp_ERR1022385.RAST.CDS.6428, uncultured_Clostridium_sp_ERR1022385.RAST.CDS.5122, uncultured_Clostridium_sp_ERR1022385.RAST.CDS.4617, uncultured_Clostridium_sp_ERR1022385.RAST.CDS.334, uncultured_Clostridium_sp_ERR1022385.RAST.CDS.5907, uncultured_Clostridium_sp_ERR1022385.RAST.CDS.5998, uncultured_Clostridium_sp_ERR1022385.RAST.CDS.1941, uncultured_Clostridium_sp_ERR1022385.RAST.CDS.1807, uncultured_Clostridium_sp_ERR1022385.RAST.CDS.2499, uncultured_Clostridium_sp_ERR1022385.RAST.CDS.1942, uncultured_Clostridium_sp_ERR1022385.RAST.CDS.1799, uncultured_Clostridium_sp_ERR1022385.RAST.CDS.5151, uncultured_Clostridium_sp_ERR1022385.RAST.CDS.2869, uncultured_Clostridium_sp_ERR1022385.RAST.CDS.5006, uncultured_Clostridium_sp_ERR1022385.RAST.CDS.6575, uncultured_Clostridium_sp_ERR1022385.RAST.CDS.3504, uncultured_Clostridium_sp_ERR1022385.RAST.CDS.3034, uncultured_Clostridium_sp_ERR1022385.RAST.CDS.3035, uncultured_Clostridium_sp_ERR1022385.RAST.CDS.3503, uncultured_Clostridium_sp_ERR1022385.RAST.CDS.3855, uncultured_Clostridium_sp_ERR1022385.RAST.CDS.1527, uncultured_Clostridium_sp_ERR1022385.RAST.CDS.1247, uncultured_Clostridium_sp_ERR1022385.RAST.CDS.4619, uncultured_Clostridium_sp_ERR1022385.RAST.CDS.5873, uncultured_Clostridium_sp_ERR1022385.RAST.CDS.1040

Subsystem: Glycine, serine, alanine, and threonine metabolism